mitochondrial NADPH production (yeast) in an organism or community that the file does not name
Subsystem of filtered-Reactions.tbl (DriesClose/Validation-PaRMMoSaHN), a genome-scale metabolic model of an organism or community that the file does not name. It holds 8 reactions and 4 genes.

1. ATP:NAD+ 2'-phosphotransferase (rxn00077_c0), EC 2.7.1.23
   ATP + NAD → H+ + ADP + NADP  (cytosol)
   Genes: EABAIN_02040

2. ATP:NADH 2'-phosphotransferase (rxn00078_c0), EC 2.7.1.86, 2.7.1.96
   ATP + NADH → H+ + ADP + NADPH  (cytosol)
   Genes: EABAIN_02040

3. NADH:ubiquinone oxidoreductase (rxn06108_c0), EC 7.1.1.2, 1.6.5.3
   H+ + NADH + Q → NAD + QH2  (cytosol)
   Genes: EABAIN_01915 or EABAIN_04430 or EABAIN_04435

4. NAD kinase (GTP) (rxn10056_c0), EC 2.7.1.23
   NAD + GTP → H+ + NADP + GDP  (cytosol)
   Genes: EABAIN_02040

5. NAD kinase (dATP) (rxn10057_c0), EC 2.7.1.23
   NAD + dATP → H+ + NADP + dADP  (cytosol)
   Genes: EABAIN_02040

6. NAD kinase (dGTP) (rxn10058_c0), EC 2.7.1.23
   NAD + dGTP → H+ + NADP + dGDP  (cytosol)
   Genes: EABAIN_02040

7. NAD kinase (dCTP) (rxn10059_c0), EC 2.7.1.23
   NAD + dCTP → H+ + NADP + dCDP  (cytosol)
   Genes: EABAIN_02040

8. NAD kinase (dTTP) (rxn10060_c0), EC 2.7.1.23
   NAD + TTP → H+ + NADP + dTDP  (cytosol)
   Genes: EABAIN_02040